D-Alanine metabolism in Synechocystis sp. PCC 6803 substr. PCC-N
Subsystem of Path2Models BMID000000140716, a genome-scale metabolic model of Synechocystis sp. PCC 6803 substr. PCC-N. It holds 2 reactions and 4 genes.
The model assigns no subsystems; reactions are grouped by the KEGG pathway of their KEGG reaction, so a group may be only a fragment of its pathway. Arrows are two-way because the pipeline did not curate directions.

reaction | equation | compartment | EC | gene rule | PMID
D-alanine:D-alanine ligase (ADP-forming) | H(+) + D-alanyl-D-alanine + ADP + phosphate <-> 2 D-alanine zwitterion + ATP | intracellular | 6.3.2.4 | SYNPCCN_1100 or MetaCyc_GJOT_1115_MONOMER | -
alanine racemase | D-alanine zwitterion <-> L-alanine zwitterion | intracellular | 5.1.1.1 | SYNPCCN_2546 or MetaCyc_GJOT_2593_MONOMER | -

Genes: SYNPCCN_1100, MetaCyc_GJOT_1115_MONOMER, SYNPCCN_2546, MetaCyc_GJOT_2593_MONOMER